One subsystem of Latilactobacillus_curvatus_ELA214062_testmultiplegenomes (TheMEMOLab/SalmonMicrobialGenomeAtlas_SMGA), a genome-scale metabolic model of Latilactobacillus curvatus: 4 reactions and 7 genes.
The model file names no subsystems; reactions are grouped by the subsystem or pathway that their identifiers have in BiGG, VMH, KEGG or MetaCyc, so a group may be only a fragment of its pathway.

- Dihydroxyacetone phosphate => Phosphate + Methylglyoxal in the cytosol. glycerone phosphate phosphate lyase methylglyoxal forming (EC 4.2.3.3), encoded by Latilactobacillus_curvatus_ELA214062__testmultiplegenomes.RAST.CDS.1015.
- H+ + NADH + Propanal <=> NAD+ + 1-Propanol in the cytosol. Propane 1 3 diol NAD plus 1 oxidoreductase (EC 1.1.1.1, 1.1.1.202), encoded by Latilactobacillus_curvatus_ELA214062__testmultiplegenomes.RAST.CDS.1574 or Latilactobacillus_curvatus_ELA214062__testmultiplegenomes.RAST.CDS.214 or Latilactobacillus_curvatus_ELA214062__testmultiplegenomes.RAST.CDS.1575 or Latilactobacillus_curvatus_ELA214062__testmultiplegenomes.RAST.CDS.477.
- CoA + 2-Oxobutanoate <=> Formate + Propanoyl-CoA in the cytosol. propanoyl CoA formate C propanoyltransferase (EC 2.3.1.-, 2.3.1.54), encoded by Latilactobacillus_curvatus_ELA214062__testmultiplegenomes.RAST.CDS.528.
- Phosphate + Propanoyl-CoA <=> CoA + Propanoyl phosphate in the cytosol. propanoyl CoA phosphate propanoyltransferase (EC 2.3.1.-, 2.3.1.222, 2.3.1.8), encoded by Latilactobacillus_curvatus_ELA214062__testmultiplegenomes.RAST.CDS.1220.

Genes: Latilactobacillus_curvatus_ELA214062__testmultiplegenomes.RAST.CDS.1220, Latilactobacillus_curvatus_ELA214062__testmultiplegenomes.RAST.CDS.1015, Latilactobacillus_curvatus_ELA214062__testmultiplegenomes.RAST.CDS.1574, Latilactobacillus_curvatus_ELA214062__testmultiplegenomes.RAST.CDS.214, Latilactobacillus_curvatus_ELA214062__testmultiplegenomes.RAST.CDS.1575, Latilactobacillus_curvatus_ELA214062__testmultiplegenomes.RAST.CDS.477, Latilactobacillus_curvatus_ELA214062__testmultiplegenomes.RAST.CDS.528

Subsystem: Propanoate metabolism